iCN718 strain model 470.2928: Lysine degradation
Organism: Acinetobacter baumannii strain 470.2928
5 reactions and 4 genes.

1. OGDE1
   2 Oxoadipate + Lipoamide C8H15NOS2 → S-Glutaryldihydrolipoamide + CO2  (cytosol)
   Genes: ABAYE0780

2. Glutaryl CoAdihydrolipoamide S succinyltransferase, EC 2.3.1.61
   S-Glutaryldihydrolipoamide + CoA ⇌ Dihydrolipoamide C8H17NOS2 + Glutaryl-CoA mitochondria  (cytosol)
   Genes: ABAYE0781

3. GCDH
   Glutaryl-CoA mitochondria ⇌ Crotonoyl-CoA + CO2  (cytosol)
   Genes: ABAYE3097

4. ABSD
   L-Lysine + NADPH + O2 ⇌ NADP+ + Nhlys  (cytosol)
   Genes: ABAYE1094

5. ALDH_1
   H2O + (S)-Methylmalonate semialdehyde + NAD+ ⇌ 2 H+ + Methylmalonate + NADH  (cytosol)